One subsystem of bin25.fa_assembly.RAST.mdl (vicru93/Community-scale-metabolic-modelling-in-AD), a genome-scale metabolic model of an organism or community that the file does not name: 4 reactions and 1 gene.
The model file names no subsystems; reactions are grouped by the subsystem or pathway that their identifiers have in BiGG, VMH, KEGG or MetaCyc, so a group may be only a fragment of its pathway.

1. Glycolate oxidase
   Glycolate + Ubiquinone-8 → Glyoxalate + Ubiquinol-8  (cytosol)
   Genes: bin25.fa_assembly.RAST.CDS.218
   MetaNetX MNXR100339

2. Glycolate oxidase
   Glycolate + Menaquinone 8 → Glyoxalate + Menaquinol 8  (cytosol)
   Genes: bin25.fa_assembly.RAST.CDS.218
   MetaNetX MNXR100340

3. Glycolate oxidase
   Glycolate + 2-Demethylmenaquinone 8 → Glyoxalate + 2-Demethylmenaquinol 8  (cytosol)
   Genes: bin25.fa_assembly.RAST.CDS.218
   MetaNetX MNXR100341

4. Tricarballylate oxidase
   cis-Aconitate + Ubiquinol-8 → tricarballylate + Ubiquinone-8  (cytosol)
   MetaNetX MNXR104737

Subsystem: Alternate Carbon Metabolism